One subsystem of Path2Models BMID000000140388, a genome-scale metabolic model of Bacillus amyloliquefaciens XH7: 17 reactions and 14 genes.
The model assigns no subsystems; reactions are grouped by the KEGG pathway of their KEGG reaction, so a group may be only a fragment of its pathway. Arrows are two-way because the pipeline did not curate directions.

1. Acetyl-CoA:acetyl-CoA C-acetyltransferase, EC 2.3.1.16, 2.3.1.9
   CoA + acetoacetyl-CoA(4-) ⇌ 2 acetyl-CoA(4-)  (intracellular)
   Genes: BAXH7_01016 or BAXH7_02526

2. 1-Deoxy-D-xylulose-5-phosphate pyruvate-lyase (carboxylating), EC 2.2.1.7
   H(+) + pyruvate + D-glyceraldehyde 3-phosphate ⇌ CO(2) + 1-deoxy-D-xylulose 5-phosphate(2-)  (intracellular)
   Genes: BAXH7_02545

3. 1-Deoxy-D-xylulose-5-phosphate isomeroreductase, EC 1.1.1.267
   H(+) + NADPH + 1-deoxy-D-xylulose 5-phosphate(2-) ⇌ 2-C-methyl-D-erythritol 4-phosphate(2-) + NADP(+)  (intracellular)
   Genes: BAXH7_01806

4. CTP: 2-C-Methyl-D-erythritol 4-phosphate cytidylyltransferase, EC 2.7.7.60
   H(+) + diphosphate(3-) + 4-CDP-2-C-methyl-D-erythritol(2-) ⇌ H(+) + 2-C-methyl-D-erythritol 4-phosphate(2-) + CTP(3-)  (intracellular)
   Genes: BAXH7_00096

5. dimethyallyl diphosphate:NADP+ oxidoreductase, EC 1.17.1.2
   Dimethylallyl diphosphate + H2O + NADP(+) ⇌ H(+) + NADPH + 1-hydroxy-2-methyl-2-(E)-butenyl 4-diphosphate  (intracellular)
   Genes: BAXH7_02636

6. (E)-4-hydroxy-3-methylbut-2-en-1-yl-diphosphate:oxidized ferredoxin oxidoreductase (hydrating), EC 1.17.7.1
   H(+) + 2-C-methyl-D-erythritol 2,4-cyclic diphosphate(2-) + 2 reduced ferredoxin ⇌ 2 oxidized ferredoxin + H2O + 1-hydroxy-2-methyl-2-(E)-butenyl 4-diphosphate  (intracellular)
   Genes: BAXH7_02627

7. R08210, EC 1.17.1.2
   Dimethylallyl diphosphate + H2O + NAD(+) ⇌ H(+) + NADH(2-) + 1-hydroxy-2-methyl-2-(E)-butenyl 4-diphosphate  (intracellular)
   Genes: BAXH7_02636

8. isopentenyl-diphosphate:NAD(P)+ oxidoreductase, EC 1.17.1.2
   H2O + NADP(+) + Isopentenyl diphosphate ⇌ H(+) + NADPH + 1-hydroxy-2-methyl-2-(E)-butenyl 4-diphosphate  (intracellular)
   Genes: BAXH7_02636

9. isopentenyl-diphosphate:NAD+ oxidoreductase, EC 1.17.1.2
   H2O + NAD(+) + Isopentenyl diphosphate ⇌ H(+) + NADH(2-) + 1-hydroxy-2-methyl-2-(E)-butenyl 4-diphosphate  (intracellular)
   Genes: BAXH7_02636

10. ATP:4-(Cytidine 5'-diphospho)-2-C-methyl-D-erythritol 2-phosphotransferase, EC 2.7.1.148
   H(+) + 4-CDP-2-C-methyl-D-erythritol 2-phosphate + ADP ⇌ 4-CDP-2-C-methyl-D-erythritol(2-) + ATP  (intracellular)
   Genes: BAXH7_00051

11. 2-Phospho-4-(cytidine 5'-diphospho)-2-C-methyl-D-erythritol CMP-lyase (cyclizing), EC 4.6.1.12
   4-CDP-2-C-methyl-D-erythritol 2-phosphate ⇌ 2-C-methyl-D-erythritol 2,4-cyclic diphosphate(2-) + CMP  (intracellular)
   Genes: BAXH7_00097

12. Isopentenyl-diphosphate delta3-delta2-isomerase, EC 5.3.3.2
   Dimethylallyl diphosphate ⇌ Isopentenyl diphosphate  (intracellular)
   Genes: BAXH7_01156

13. GPPSYN-RXN, EC 2.5.1.1, 2.5.1.10, 2.5.1.29
   Dimethylallyl diphosphate + Isopentenyl diphosphate ⇌ Geranyl diphosphate + diphosphate(3-)  (intracellular)
   Genes: BAXH7_02546

14. Geranyl-diphosphate:isopentenyl-diphosphate geranyltrans-transferase, EC 2.5.1.1, 2.5.1.10, 2.5.1.29
   Geranyl diphosphate + Isopentenyl diphosphate ⇌ diphosphate(3-) + Farnesyl diphosphate  (intracellular)
   Genes: BAXH7_02546

15. (2E,6E)-farnesyl-diphosphate:isopentenyl-diphosphate cistransferase (adding 8 isopentenyl units), EC 2.5.1.31
   Farnesyl diphosphate + 8 Isopentenyl diphosphate ⇌ 8 diphosphate(3-) + Undecaprenyl diphosphate  (intracellular)
   Genes: BAXH7_01808

16. trans,trans-Farnesyl-diphosphate:isopentenyl-diphosphate farnesyltranstransferase, EC 2.5.1.29
   Farnesyl diphosphate + Isopentenyl diphosphate ⇌ diphosphate(3-) + Geranylgeranyl diphosphate  (intracellular)
   Genes: BAXH7_02546

17. (2E,6E)-farnesyl-diphosphate:isopentenyl-diphosphate farnesyltranstransferase (adding 4 isopentenyl units), EC 2.5.1.30
   Farnesyl diphosphate + 4 Isopentenyl diphosphate ⇌ 4 diphosphate(3-) + all-trans-Heptaprenyl diphosphate  (intracellular)
   Genes: BAXH7_01167 or BAXH7_01169

Genes: BAXH7_01016, BAXH7_02526, BAXH7_02545, BAXH7_01806, BAXH7_00096, BAXH7_00051, BAXH7_00097, BAXH7_02627, BAXH7_02636, BAXH7_01156, BAXH7_02546, BAXH7_01808, BAXH7_01167, BAXH7_01169

Subsystem: Terpenoid backbone biosynthesis